One subsystem of AGORA2 Staphylococcus aureus M0104, a genome-scale metabolic model of Staphylococcus aureus M0104, version 2.01: 13 reactions and 16 genes.

1. N-Acetylneuraminate lyase, EC 4.1.3.3
   N-acetylneuraminate => N-acetyl-D-mannosamine + Pyruvate  (cytosol)
   Genes: B952_RS09060
   Rhea 23299; KEGG R01811; MetaNetX MNXR95296

2. N-Acetyl-D-Mannosamine Kinase, EC 2.7.1.60
   N-acetyl-D-mannosamine + ATP => N-acetyl-D-mannosamine 6-phosphate(2-) + ADP + proton  (cytosol)
   Genes: B952_RS09065
   Rhea 25256; KEGG R02705; MetaNetX MNXR95805

3. N-acetylmannosamine 6-phosphate epimerase, EC 5.1.3.9
   N-acetyl-D-mannosamine 6-phosphate(2-) <=> N-acetyl-D-glucosamine 6-phosphate(2-)  (cytosol)
   Genes: B952_RS09075
   MetaNetX MNXR81674

4. N-Acetylglucosamine-6-Phosphate Deacetylase, EC 3.5.1.25
   N-acetyl-D-glucosamine 6-phosphate(2-) + Water => Acetate + D-Glucosamine 6-phosphate  (cytosol)
   Genes: B952_RS10955
   Rhea 22939; KEGG R02059; MetaNetX MNXR95528

5. Glucosamine-6-Phosphate Deaminase, EC 3.5.99.6
   D-Glucosamine 6-phosphate + Water => D-Fructose 6-phosphate + Ammonium  (cytosol)
   Genes: B952_RS10305
   Rhea 12175; KEGG R00765; MetaNetX MNXR99905

6. Glutamine-Fructose-6-Phosphate Transaminase, EC 2.6.1.16
   D-Fructose 6-phosphate + L-glutamine => D-Glucosamine 6-phosphate + L-glutamate  (cytosol)
   Genes: 1224919.3.143.peg
   MetaNetX MNXR100107

7. UDP-N-acetyl-D-glucosamine 2-epimerase (Hydrolysis), EC 3.2.1.183, 5.1.3.14, 5.1.3.7
   Water + UDP-N-acetyl-alpha-D-glucosamine(2-) <=> N-acetyl-D-mannosamine + proton + UDP  (cytosol)
   Genes: B952_RS04645 or B952_RS08330 or B952_RS08285
   KEGG R00414; MetaNetX MNXR105025

8. UDP-N-Acetylglucosamine Diphosphorylase, EC 2.7.7.23
   N-Acetyl-D-glucosamine 1-phosphate + proton + UTP => Diphosphate + UDP-N-acetyl-alpha-D-glucosamine(2-)  (cytosol)
   Genes: 1224919.3.1156_5_4.peg
   MetaNetX MNXR105033

9. UDP-N-acetylglucosamine 2-epimerase, EC 5.1.3.14
   UDP-N-acetyl-alpha-D-glucosamine(2-) <=> UDP-N-acetyl-D-mannosamine  (cytosol)
   Genes: B952_RS04645 or B952_RS08285 or B952_RS08330
   MetaNetX MNXR55976

10. beta-1,4-N-acetylmannosaminyltransferase, EC 2.4.1.187
   UDP-N-acetyl-D-mannosamine + Undecaprenyl diphospho N-acetyl-glucosamine <=> N-Acetyl-beta-D-mannosaminyl-1,4-N-acetyl-D- glucosaminyldiphosphoundecaprenol + proton + UDP  (cytosol)
   Genes: B952_RS10630
   MetaNetX MNXR71097

11. UDP-N-acetyl-D-mannosamine oxidoreductase, EC 1.1.1.336
   Water + 2 Nicotinamide adenine dinucleotide + UDP-N-acetyl-D-mannosamine => 3 proton + 2 Nicotinamide adenine dinucleotide - reduced + UDP-N-acetyl-D-mannosaminouronate  (cytosol)
   Genes: B952_RS08325
   MetaNetX MNXR55975

12. UDP-N-Acetylglucosamine 4-Epimerase, EC 5.1.3.7
   UDP-N-acetyl-alpha-D-glucosamine(2-) <=> UDP-N-acetyl-D-galactosamine(2-)  (cytosol)
   Genes: B952_RS08145 or B952_RS08320
   MetaNetX MNXR55978

13. UDP-N-acetylglucosamine 1-carboxyvinyltransferase (EC 2.5.1.7)
   Phosphoenolpyruvate + UDP-N-acetyl-alpha-D-glucosamine(2-) <=> hydrogenphosphate + UDP-N-acetyl-3-O-(1-carboxyvinyl)-D-glucosamine  (cytosol)
   Genes: B952_RS04590 or B952_RS04710
   MetaNetX MNXR55980

Subsystem: Aminosugar metabolism